2420310.3 (emmamglass/Bacterial_Pathogens_GENRE_Database), a genome-scale metabolic model of Streptococcus sp. FDAARGOS_522: subsystems with one or two reactions
The model file names no subsystems; reactions are grouped by the subsystem or pathway that their identifiers have in BiGG, VMH, KEGG or MetaCyc, so a group may be only a fragment of its pathway.
Gene identifiers with a prefix, such as ckn:Calkro_1927, appear to be sequence matches in KEGG and can belong to other species.

1. Pyruvate Dehydrogenase, EC 1.2.1.-, 1.2.1.M10, 1.2.4.1
   CoA + Pyruvate + NAD <-> CO2 + Acetyl-CoA + NADH  (cytosol)
   Genes: ckn:Calkro_1927 or sag:SAG0881 or sag:SAG0880 or sag:SAG0879 or sag:SAG0878
Subsystem: pyruvate fermentation to acetate and lactate I

1. 2-Oxoglutarate dehydrogenase complex, EC 1.2.1.M9, 1.2.4.2, 1.8.1.4
   2-Oxoglutarate + NAD + CoA <-> Succinyl-CoA + NADH + CO2  (cytosol)
   Genes: ckn:Calkro_1927 or sag:SAG0881
Subsystem: superpathway of cytosolic glycolysis (plants), pyruvate dehydrogenase and TCA cycle

1. epsilon-Caprolactone lactonohydrolase, EC 3.1.1.-, 3.1.1.17
   2-Oxepanone + H2O -> 6-Hydroxyhexanoate + H+  (cytosol)
   Genes: seq:SZO_15360 or lmoi:VV02_16325
Subsystem: Caprolactam degradation

1. 1-deoxy-1-imino-D-erythrose 4-phosphate synthase, EC 2.2.1.1
   ribose-5-phosphate + Aminofructose 6-phosphate <-> Iminoerythrose 4-phosphate + Sedoheptulose7-phosphate  (cytosol)
   Genes: sak:SAK_0350 or sag:SAG0200 or sag:SAG0199 or apv:Apar_0129 or sak:SAK_1756
Subsystem: Biosynthesis of ansamycins

1. Phosphoenolpyruvate:glycerone phosphotransferase, EC 2.7.1.121
   Glycerone + Phosphoenolpyruvate -> Glycerone-phosphate + Pyruvate  (cytosol)
   Genes: sag:SAG1650 or six:BSY16_5148 or cai:Caci_1098 or sag:SAG1652 or sag:SAG1651
Subsystem: glycerol degradation V

1. rxn07486, EC 2.7.1.69
   L-Ascorbate + Protein N-pros-phosphohistidine <-> L-Ascorbate 6-phosphate + Protein histidine  (cytosol)
   Genes: sag:SAG0197 or sag:SAG1814 or sak:SAK_1833 or pih:UB51_09680 or sez:Sez_0126 or sag:SAG1815 or san:gbs0193
2. L-ascorbate 6-phosphate lactonase, EC 3.1.1.-
   H2O + L-Ascorbate 6-phosphate <-> 3-keto-L-gulonate-6-phosphate  (cytosol)
   Genes: sag:SAG1800
Subsystem: Ascorbate and aldarate metabolism

1. ATP:lipoate adenylyltransferase, EC 2.7.7.63
   (R)-Lipoic acid + ATP -> PPi + Lipoyl-AMP  (cytosol)
   Genes: sag:SAG0882 or pbor:BSF38_04413 or sagm:BSA_11290
2. rxn07585, EC 2.7.7.63
   Lipoyl-AMP + Apoprotein <-> Protein N6-(lipoyl)lysine + AMP + 2 H+  (cytosol)
   Genes: sag:SAG0882 or pbor:BSF38_04413 or sagm:BSA_11290
Subsystem: Lipoic acid metabolism

1. Complex_II, EC 1.3.5.1
   Q + Succinate <-> QH2 + Fumarate  (cytosol)
   Genes: lpd:AYR62_15150 or ebg:FAI37_14955
Subsystem: Citrate cycle (TCA cycle)

1. GDPmannose:dolichyl-phosphate O-beta-D-mannosyltransferase, EC 2.4.1.83
   GDP-mannose + Dolichyl phosphate + H+ <-> Dolichyl phosphate D-mannose + GDP  (cytosol)
   Genes: mag:amb1082 or serw:FY030_07840
Subsystem: N-Glycan biosynthesis

1. FMNH2:NAD+ oxidoreductase, EC 1.5.1.-, 1.5.1.29, 1.5.1.39
   NAD + FMNH2 <-> NADH + FMN + H+  (cytosol)
   Genes: lpw:LpgJCM5343_16810
Subsystem: Butirosin and neomycin biosynthesis

1. cis-3-Chloro-2-propene-1-ol:NAD+ oxidoreductase, EC 1.1.1.1
   cis-3-Chloro-2-propene-1-ol + NAD <-> cis-3-Chloroallyl aldehyde + NADH + H+  (cytosol)
   Genes: sag:SAG0428 or sag:SAG0053 or sag:SAG0054 or std:SPPN_10495
Subsystem: Chloroalkane and chloroalkene degradation

1. Alcohol:Nad+ Oxidoreductase, EC 1.1.1.1
   (2-Naphthyl)methanol + NAD <-> 2-Naphthaldehyde + NADH + H+  (cytosol)
   Genes: sag:SAG0428 or sag:SAG0053 or sag:SAG0054 or std:SPPN_10495
2. 1-Hydroxymethylnaphthalene:Nad+ Oxidoreductase, EC 1.1.1.1
   1-Naphthalenemethanol + NAD <-> 1-Naphthaldehyde + NADH + H+  (cytosol)
   Genes: sag:SAG0428 or sag:SAG0053 or sag:SAG0054 or std:SPPN_10495
Subsystem: Naphthalene degradation

1. 3,4-Dihydroxyphenylglycolaldehyde Reductase, EC 1.1.1.1
   3,4-Dihydroxymandelaldehyde + NADH + H+ <-> 3,4-Dihydroxyphenylethyleneglycol + NAD  (cytosol)
   Genes: sag:SAG0428 or sag:SAG0053 or sag:SAG0054 or std:SPPN_10495
Subsystem: Tyrosine metabolism

1. Retinol Dehydrogenase, EC 1.1.1.1, 1.1.1.105
   Retinol + NAD <-> Retinal + NADH + H+  (cytosol)
   Genes: sag:SAG0428 or sag:SAG0054 or std:SPPN_10495
Subsystem: Retinol metabolism

1. rxn07573, EC 1.1.1.-
   3-Oxostearoyl-CoA + NADPH + H+ <-> 3-Hydroxystearoyl-CoA + NADP  (cytosol)
   Genes: tte:TTE1472 or mro:MROS_1987 or sagm:BSA_16140 or sag:SAG0348
Subsystem: Biosynthesis of unsaturated fatty acids

1. 4-amino-5-aminomethyl-2-methylpyrimidine aminohydrolase, EC 3.5.99.2
   NH3 + Toxopyrimidine -> (4-amino-2-methylpyrimidin-5-yl)methanaminium + H2O + H+  (cytosol)
   Genes: sag:SAG0839
Subsystem: base-degraded thiamine salvage

1. Carbonic acid hydro-lyase, EC 4.2.1.1
   H+ + H2CO3 <-> H2O + CO2  (cytosol)
   Genes: sag:SAG0111
Subsystem: cyanate degradation

1. S-Adenosyl-L-Methionine:Caffeoyl-Coa 3-O-Methyltransferase, EC 2.1.1.104
   5-Hydroxyferuloyl-CoA + S-Adenosyl-L-methionine <-> Sinapoyl-CoA + S-Adenosyl-homocysteine + H+  (cytosol)
   Genes: bsto:C0V70_03435
2. Beta-D-Glucosyl-2-Coumarinate Glucohydrolase, EC 3.2.1.21
   beta-D-Glucosyl-2-coumarinate + H2O <-> 2-Coumarinate + beta-D-Glucose  (cytosol)
   Genes: now:GBF35_11770
Subsystem: Phenylpropanoid biosynthesis

1. Acrylamidase, EC 3.5.1.4
   Acrylamide + H2O -> Acrylate + NH3  (cytosol)
   Genes: sag:SAG1611 or sagm:BSA_15530 or lagg:B0E33_10030
2. rxn03704, EC 1.13.11.2
   3-Vinylcatechol + O2 -> 2-Hydroxy-6-oxoocta-2,4,7-trienoate + H+  (cytosol)
   Genes: emu:EMQU_2386 or sak:SAK_2019
Subsystem: Styrene degradation

1. Indole Acetamide Hydrolase, EC 3.5.1.4
   Indole-3-acetamide + H2O -> Indoleacetate + NH3  (cytosol)
   Genes: sag:SAG1611 or sagm:BSA_15530 or lagg:B0E33_10030
2. Hydorogen-peroxide:hydrogen-peroxide oxidoreductase, EC 1.11.1.21, 1.11.1.6
   2 3-Hydroxyanthranilate + 4 O2 -> 2 O2- + Cinnavalininate + 2 H2O2 + 2 H+  (cytosol)
   Genes: rsa:RSal33209_0845
Subsystem: Tryptophan metabolism

1. N-Acetyl-D-galactosaminyl-(N-acetylneuraminyl)-D-galactosyl-D- glucosylceramide N-acetylhexosaminohydrolase, EC 3.2.1.52
   GM2 + H2O <-> GM3 + N-Acetyl-beta-D-galactosamine  (cytosol)
   Genes: sgo:SGO_0405 or fbe:FF125_09250
Subsystem: Glycosphingolipid biosynthesis - ganglio series

1. beta-D-glucuronoside glucuronosohydrolase, EC 3.2.1.31
   Luteolin 7-O-[beta-D-glucuronosyl-(1->2)-beta-D-glucuronide]-4'-O-beta-D- glucuronide + H2O <-> Luteolin 7-O-beta-D-diglucuronide + beta-D-Glucuronic acid  (cytosol)
   Genes: sagm:BSA_7880
Subsystem: Flavone and flavonol biosynthesis

1. O3-Acetyl-L-serine acetate-lyase (adding hydrogen sulfide), EC 2.5.1.47
   O-Acetyl-L-serine + Selenide <-> Selenocysteine + Acetate  (cytosol)
   Genes: sag:SAG0334
Subsystem: superpathway of seleno-compound metabolism

1. acetyl-CoA:demethylphosphinothricin N-acetyltransferase, EC 2.3.1.-, 2.3.1.183
   Demethylphosphinothricin + Acetyl-CoA <-> N-Adpt + CoA + H+  (cytosol)
   Genes: ag:CAA35093
Subsystem: Phosphonate and phosphinate metabolism

1. delta2-isopentenyl-diphosphate:tRNA isopentenyltransferase, EC 2.5.1.75
   tRNA + DMAPP <-> tRNA containing 6-isopentenyladenosine + PPi  (cytosol)
   Genes: sagm:BSA_12910
Subsystem: Zeatin biosynthesis

1. (R)-Prunasin beta-D-glucohydrolase, EC 3.2.1.118
   H2O + (R)-Prunasin <-> Mandelonitrile + ALPHA-D-GLUCOSE  (cytosol)
   Genes: now:GBF35_11770
2. amygdalin beta-glucosidase, EC 3.2.1.117
   (R)-Prunasin + ALPHA-D-GLUCOSE <-> (R)-Amygdalin + H2O  (cytosol)
   Genes: now:GBF35_11770
Subsystem: Cyanoamino acid metabolism

1. 3-hydroxy-5-methylhex-4-enoyl-CoA:NAD+ oxidoreductase, EC 1.1.1.35
   3-Hydroxy-5-methylhex-4-enoyl-CoA + NAD <-> 5-Methyl-3-oxo-4-hexenoyl-CoA + NADH + H+  (cytosol)
   Genes: sag:SAG1673
Subsystem: Geraniol degradation

1. rxn03706, EC 1.13.11.2
   4-Chlorocatechol + O2 -> 5-Chloro-2-hydroxymuconic semialdehyde + H+  (cytosol)
   Genes: emu:EMQU_2386 or sak:SAK_2019
Subsystem: Chlorocyclohexane and chlorobenzene degradation

1. Penicillin hydrolase, EC 3.5.2.6
   Penam + H2O <-> Penicilloic acid + H+  (cytosol)
   Genes: sag:SAG0795 or sagm:BSA_120
2. Cephalosporin-C acetylhdrolase, EC 3.1.1.41
   Cephalosporin C + H2O <-> Deacetylcephalosporin C + Acetate + H+  (cytosol)
   Genes: sag:SAG0041
Subsystem: Penicillin and cephalosporin biosynthesis

1. 3-Hydroxypropionyl-CoA hydro-lyase, EC 4.2.1.116, 4.2.1.17
   3-Hydroxypropanoyl-CoA <-> Acrylyl-CoA + H2O  (cytosol)
   Genes: dex:HWD60_13890
Subsystem: beta-Alanine metabolism

1. Atech2, EC 4.2.1.119, 4.2.1.17, 4.2.1.55
   3-Hydroxybutanoyl-CoA <-> H2O + Crotonyl-CoA  (cytosol)
   Genes: dex:HWD60_13890
Subsystem: unsaturated, even numbered fatty acid beta-oxidation

1. D-Ribose Pyranase, EC 5.-.-.-, 5.4.99.-, 5.4.99.62
   Ribose <-> beta-D-Ribofuranose  (cytosol)
   Genes: sag:SAG0117
Subsystem: ribose phosphorylation

1. Acetate Kinase (Ec:2.7.2.1), EC 2.7.2.15
   ATP + Acetate <-> Acetylphosphate + ADP  (cytosol)
   Genes: achr:C2U31_11105 or sag:SAG0168
2. Acetyl-Coa:Phosphate Acetyltransferase, EC 2.3.1.8
   Phosphate + Acetyl-CoA <-> CoA + Acetylphosphate  (cytosol)
   Genes: san:pta
Subsystem: Taurine and hypotaurine metabolism

1. Biotin:CoA ligase (AMP-forming), EC 6.2.1.11, 6.3.4.10, 6.3.4.11
   BIOT + ATP -> Biotinyl-5-AMP + PPi  (cytosol)
   Genes: sag:SAG0830 or dga:DEGR_01000
2. Biotinyl-5'-AMP:apo-[carboxylase] ligase (AMP-forming), EC 6.3.4.10, 6.3.4.11, 6.3.4.15
   Apo-[carboxylase] + Biotinyl-5-AMP <-> AMP + 2 H+ + Holo-[carboxylase]  (cytosol)
   Genes: sag:SAG0830 or dga:DEGR_01000
Subsystem: Biotin metabolism

1. glutarate-semialdehyde:NAD+ oxidoreductase, EC 1.2.1.20
   5-Oxopentanoate + H2O + NAD <-> Glutarate + NADH + 2 H+  (cytosol)
   Genes: sag:SAG1124
Subsystem: Lysine degradation

1. Udp-N-Acetyl-D-Glucosamine:Undecaprenyl-Phosphate N-Acetyl-D-Glucosamine Phosphotransferase, EC 2.7.8.33
   UDP-N-acetylglucosamine + Undecaprenylphosphate <-> Undecaprenyl diphospho N-acetyl-glucosamine + UMP  (cytosol)
   Genes: sag:SAG0140
Subsystem: enterobacterial common antigen biosynthesis

1. CTP:3-deoxy-D-manno-octulosonate cytidylyltransferase, EC 2.7.7.38
   KDO + CTP -> CMP-KDO + PPi + H+  (cytosol)
   Genes: lyj:FKV23_08795
2. Udp-2,3-Bis(3-Hydroxytetradecanoyl)Glucosamine:2,3-Bis-(3-Hydroxytetradecanoyl)-Alpha-D-Glucosaminyl-1-Phosphate 2,3-Bis(3-Hydroxytetradecanoyl)-Glucosaminyltransferase, EC 2.4.1.182
   UDP-2,3-bis(3-hydroxytetradecanoyl)glucosamine + Lipid X <-> Lipid A disaccharide + UDP  (cytosol)
   Genes: bacc:BRDCF_p905
Subsystem: Lipopolysaccharide biosynthesis

1. R06113, EC 3.2.1.122, 3.2.1.93
   H2O + Trehalose 6-phosphate <-> beta-D-Glucose + beta-D-Glucose 6-phosphate  (cytosol)
   Genes: sag:SAG0193
Subsystem: trehalose degradation I (low osmolarity)

1. Adenylyl-Molybdopterin:Molybdate Molybdate Transferase (Amp-Forming), EC 2.10.1.1
   Molybdate + 5'-O-{[({[(5aR,8R,9aR)-2-amino-4-oxo-6-sulfanyl-7-sulfido-3,5,5a,8,9a,10-hexahydro-4H-pyrano[3,2-g]pteridin-8-yl]methoxy}phosphinato)oxy]phosphinato}adenosine + H+ <-> Mo-molybdopterin + H2O + AMP  (cytosol)
   Genes: aai:AARI_04680 or iva:Isova_2221
Subsystem: molybdenum cofactor biosynthesis

1. rxn07377
   1'-Hydroxy-gamma-carotene -> 1'-Hydroxy-gamma-carotene glucoside  (cytosol)
   Genes: ncl:C5F47_06135
2. rxn07375
   Hydroxychlorobactene -> Hydroxychlorobactene glucoside  (cytosol)
   Genes: ncl:C5F47_06135
Subsystem: Carotenoid biosynthesis

1. rxn04545
   Tetracenomycin B2 -> Tetracenomycin B3  (cytosol)
   Genes: ag:CAP12605
2. S-Adenosyl-L-Methionine:Tetracenomycin-E O-Methyltransferase, EC 2.1.1.-
   Tetracenomycin A2 -> Tetracenomycin E  (cytosol)
   Genes: ag:CAP12605
Subsystem: Biosynthesis of type II polyketide products

1. D-Arabinose-5-Phosphate Aldose-Ketose-Isomerase, EC 5.3.1.13
   D-Ribulose5-phosphate <-> D-Arabinose5-phosphate  (cytosol)
   Genes: tid:Thein_1279
Subsystem: superpathway of (Kdo)2-lipid A biosynthesis

1. Salicylate Carboxy-Lyase, EC 4.1.1.91
   SALC + H+ -> Phenol + CO2  (cytosol)
Subsystem: salicylate degradation III

1. Acyl-Coa:Malonyl-Coa C-Acyltransferase (Decarboxylating, Oxoacyl- And Enoyl-Reducing, Thioester-Hydrolysing), EC 2.3.1.161
   11 NADPH + S-Adenosyl-L-methionine + Acetyl-CoA + 18 H+ + 8 Malonyl-CoA -> Dihydromonacolin L + 6 H2O + 11 NADP + 9 CoA + 8 CO2 + S-Adenosyl-homocysteine  (cytosol)
Subsystem: lovastatin biosynthesis

1. L-alanyl-gamma-glutamate epimerase, EC 5.1.1.-, 5.1.1.20
   L-alanine-D-glutamate <-> L-alanine-L-glutamate  (cytosol)
2. L-alanyl-gamma-L-glutamate peptidase, EC 3.4.13.18
   L-alanine-L-glutamate + H2O <-> L-Glutamate + L-Alanine  (cytosol)
Subsystem: muropeptide degradation

1. yersiniabactin synthase
   (salicyl)adenylate + NADPH + 3 S-Adenosyl-L-methionine + 8 H+ + Malonyl-CoA + 3 L-Cysteine -> Yersiniabactin + 8 H2O + NADP + CoA + AMP + 3 S-Adenosyl-homocysteine  (cytosol)
2. rxn44229_c
   6 NADPH + 3 S-Adenosyl-L-methionine + 3 H+ + Malonyl-CoA + 3 L-Cysteine + (salicyl)adenylate <-> 8 H2O + 6 NADP + CoA + AMP + Yersiniabactin  (cytosol)
Subsystem: yersiniabactin biosynthesis

1. rxn46468_c, EC 2.1.3.2
   Phosphate + H+ -> L-Aspartate + Carbamoylphosphate  (cytosol)
Subsystem: superpathway of histidine, purine, and pyrimidine biosynthesis

1. rxn44448_c
   2 [N-acetylglucosamine-N-acetylmuramoyl-L-alanyl-D-glutamyl-L-lysyl-(Gly5)-D-alanyl-D-alanine]2 diphospho-undecaprenyl <-> N-acetylglucosamine--N-acetylmuramoyl-(tetrapeptide) diphospho-undecaprenol dimer with D,D cross-link (S. aureus) + D-Alanine  (cytosol)
2. RXN-11065, EC 3.4.16.4
   2 [N-acetylglucosamine-N-acetylmuramoyl-L-alanyl-D-glutamyl-L-lysyl-(Gly5)-D-alanyl-D-alanine]2 diphospho-undecaprenyl + 3 H2O -> N-acetylglucosamine--N-acetylmuramoyl-(tetrapeptide) diphospho-undecaprenol dimer with D,D cross-link (S. aureus) + 4 D-Alanine + Bactoprenyl diphosphate  (cytosol)
Subsystem: peptidoglycan biosynthesis II (staphylococci)

1. type III pantothenate kinase, EC 2.7.1.33
   ADP + H+ -> ATP + PAN  (cytosol)
Subsystem: superpathway of coenzyme A biosynthesis III (mammals)

1. L-Citrulline N5-carbamoyldihydrolase, EC 3.5.1.20
   H2O + 2 H+ + Citrulline <-> CO2 + NH3 + Ornithine  (cytosol)
Subsystem: L-proline biosynthesis II (from arginine)

1. Udp-N-Acetyl-D-Mannosamine:N-Acetyl-Beta-D-Glucosaminyldiphosphoundecaprenol Beta-1,4-N-Acetylmannosaminyltransferase, EC 2.4.1.187
   Undecaprenyl diphospho N-acetyl-glucosamine + UDP-N-acetyl-D-mannosamine <-> N-Acetyl-beta-D-mannosaminyl-1,4-N-acetyl-D- glucosaminyldiphosphoundecaprenol + UDP  (cytosol)
Subsystem: poly(ribitol phosphate) wall teichoic acid biosynthesis I (B. subtilis)

1. rxn11510, EC 2.7.1.-, 2.7.1.218
   ATP + fructoselysine <-> Fructoselysine 6-phosphate + ADP + H+  (cytosol)
Subsystem: fructoselysine and psicoselysine degradation

1. D-glucose transport in via proton symport
   D-Glucose [extracellular] + H+ [extracellular] <-> D-Glucose [cytosol] + H+ [cytosol]
Subsystem: 1,3-propanediol biosynthesis (engineered)

1. R09996
   2 NO <-> N2 + O2  (cytosol)
Subsystem: nitrite-dependent anaerobic methane oxidation

1. rxn45744_c
   16 Oxidized-ferredoxins + (2S)-2,3-bis{[(3R,7R,11R)-3,7,11,15-tetramethylhexadecyl]oxy}propyl phosphate <-> 2,3-Bis-O-(geranylgeranyl)glycerol 1-phosphate + 16 Reduced-ferredoxins + 16 H+  (cytosol)
Subsystem: archaetidylserine and archaetidylethanolamine biosynthesis

1. glycerol-3-phosphate acyltransferase (C18:0)
   Glycerol-3-phosphate + Stearoyl-[acyl-carrier protein] <-> ACP + 1-octadecanoyl-sn-glycerol 3-phosphate  (cytosol)
Subsystem: oleate biosynthesis III (cyanobacteria)

1. bifurcating [FeFe] hydrogenase, EC 1.12.1.4
   NAD + 2 H2 + 2 Oxidized-ferredoxins <-> NADH + 3 H+ + 2 Reduced-ferredoxins  (cytosol)
Subsystem: hydrogen production I

1. Reduced Flavodoxin:Dinitrogen Oxidoreductase (Atp-Hydrolysing), EC 1.19.6.1
   H2O + ATP + 7 H+ + N2 + 6 Reduced-flavodoxins <-> ADP + Phosphate + 2 NH3 + 6 Oxidized-flavodoxins  (cytosol)
Subsystem: nitrogen fixation II (flavodoxin)